Cysteine and methionine metabolism in an organism or community that the file does not name
Subsystem of iSyn706 (extrevaro/CYANICA), a genome-scale metabolic model of an organism or community that the file does not name. It holds 9 reactions.

- NADP+ + L-Cysteine + Reduced glutathione <=> NADPH + S-Glutathionyl-L-cysteine in the cytoplasm. L-cysteine,glutathione:NADP+ oxidoreductase (disulfide-forming);, no gene assigned.
- L-Homocysteine + 5-Methyltetrahydropteroyltri-L-glutamate => L-Methionine + Tetrahydropteroyltri-L-glutamate in the cytoplasm. 5-Methyltetrahydropteroyltri-L-glutamate:L-homocysteine S-methyltransferase, no gene assigned.
- 5-Methylthio-5-deoxy-D-ribulose 1-phosphate => H2O + 2,3-Diketo-5-methylthiopentyl-1-phosphate in the cytoplasm. S-methyl-5-thio-D-ribulose-1-phosphate hydro-lyase, no gene assigned.
- 2,3-Diketo-5-methylthiopentyl-1-phosphate => 2-Hydroxy-3-keto-5-methylthiopentenyl-1-phosphate in the cytoplasm. 2,3-diketo-5-methylthiopentyl-1-phosphate keto---enol-isomerase, no gene assigned.
- H2O + 2-Hydroxy-3-keto-5-methylthiopentenyl-1-phosphate => Phosphate + 1,2-Dihydroxy-5-(methylthio)pent-1-en-3-one in the cytoplasm. 2-hydroxy-5-(methylthio)-3-oxopent-1-enyl phosphate phosphohydrolase, no gene assigned.
- O2 + 1,2-Dihydroxy-5-(methylthio)pent-1-en-3-one => Formate + 4-Methylthio-2-oxobutanoic acid in the cytoplasm. 1,2-dihydroxy-5-(methylthio)pent-1-en-3-one:oxygen oxidoreductase (formate-forming), no gene assigned.
- H2O + 2,3-Diketo-5-methylthiopentyl-1-phosphate <=> Phosphate + 1,2-Dihydroxy-5-(methylthio)pent-1-en-3-one in the cytoplasm. 5-(methylthio)-2,3-dioxopentyl-phosphate phosphohydrolase (isomerizing), no gene assigned.
- 2-Oxobutanoate + L-Alanine <=> Pyruvate + (S)-2-Aminobutanoate in the cytoplasm. L-alanine:2-oxobutanoate aminotransferase, no gene assigned.
- L-Glutamate + ATP + (S)-2-Aminobutanoate => ADP + Phosphate + gamma-L-Glutamyl-L-2-aminobutyrate in the cytoplasm. L-glutamate:2-aminobutanoate gamma-ligase (ADP-forming), no gene assigned.